Cyanoamino acid metabolism - Campylobacter jejuni 32488
KEGG pathway cjz00460
Organism: Campylobacter jejuni 32488 (Prokaryotes > Bacteria > Campylobacterota > Campylobacter)
Projected from a reference pathway through KEGG orthologs, so not all of it need apply to this organism.
Class: Metabolism > Metabolism of other amino acids

## Reactions
alpha-Aminopropiononitrile => Alanine. alpha-Aminopropiononitrile + 2 H2O <=> Alanine + Ammonia (R03542, EC 3.5.5.1). Catalysed by nitrilase: M635_00990.
gamma-Amino-gamma-cyanobutanoate => Glutamate. gamma-Amino-gamma-cyanobutanoate + 2 H2O <=> Glutamate + Ammonia (R01887, EC 3.5.5.1). Catalysed by nitrilase: M635_00990.
L-Asparagine => L-Aspartate. L-Asparagine + H2O <=> L-Aspartate + Ammonia (R00485, EC 3.5.1.1). Catalysed by L-asparaginase: ansB (M635_04505).
Glycine <=> L-Serine. 5,10-Methylenetetrahydrofolate + Glycine + H2O <=> Tetrahydrofolate + L-Serine (R00945, EC 2.1.2.1). Catalysed by glycine hydroxymethyltransferase: M635_06320.
